One subsystem of Path2Models BMID000000141579, a genome-scale metabolic model of Pseudomonas entomophila (strain L48): 36 reactions and 55 genes.
The model assigns no subsystems; reactions are grouped by the KEGG pathway of their KEGG reaction, so a group may be only a fragment of its pathway. Arrows are two-way because the pipeline did not curate directions.

1. UDP-glucose 4-epimerase, EC 5.1.3.2
   UDP-D-glucose(2-) ⇌ UDP-alpha-D-galactose  (intracellular)
   Genes: PSEEN_RS02685 [PSEEN0575] or PSEEN_RS06985 [PSEEN1504] or galE [PSEEN2439] or MetaCyc_GJB8_1414_MONOMER or MetaCyc_GJB8_1412_MONOMER or MetaCyc_GJB8_2312_MONOMER

2. UDP-glucose:alpha-D-galactose-1-phosphate uridylyltransferase, EC 2.7.7.12
   alpha-D-galactose 1-phosphate(2-) + UDP-D-glucose(2-) ⇌ alpha-D-glucose 1-phosphate(2-) + UDP-alpha-D-galactose  (intracellular)

3. alpha-D-Glucose 1-phosphate 1,6-phosphomutase, EC 5.4.2.10, 5.4.2.2, 5.4.2.5, 5.4.2.6, 5.4.2.8
   alpha-D-glucose 6-phosphate(2-) ⇌ alpha-D-glucose 1-phosphate(2-)  (intracellular)
   Genes: pgm [PSEEN2645] or PSEEN_RS25125 [PSEEN5434] or MetaCyc_GJB8_2509_MONOMER or MetaCyc_GJB8_5157_MONOMER

4. UTP:alpha-D-glucose-1-phosphate uridylyltransferase, EC 2.7.7.9
   H(+) + diphosphate(3-) + UDP-D-glucose(2-) ⇌ H(+) + UTP (3-) + alpha-D-glucose 1-phosphate(2-)  (intracellular)
   Genes: galU [PSEEN2294] or MetaCyc_GJB8_2175_MONOMER

5. ATP:alpha-D-glucose-1-phosphate adenylyltransferase, EC 2.7.7.27
   H(+) + ATP + alpha-D-glucose 1-phosphate(2-) ⇌ diphosphate(3-) + ADP-D-glucose  (intracellular)

6. GTP:alpha-D-mannose-1-phosphate guanylyltransferase, EC 2.7.7.13
   H(+) + GTP + alpha-D-mannose 1-phosphate(2-) ⇌ diphosphate(3-) + GDP-alpha-D-mannose  (intracellular)
   Genes: PSEEN_RS17240 [PSEEN3742] or PSEEN_RS21080 [PSEEN4546] or MetaCyc_GJB8_4322_MONOMER

7. GDP-D-mannose:NAD+ 6-oxidoreductase, EC 1.1.1.132
   H2O + 2 NAD(+) + GDP-alpha-D-mannose ⇌ 3 H(+) + 2 NADH(2-) + GDP-D-mannuronate  (intracellular)
   Genes: PSEEN_RS15960 [PSEEN3453] or PSEEN_RS21025 [PSEEN4535] or MetaCyc_GJB8_3274_MONOMER or MetaCyc_GJB8_4311_MONOMER

8. UDP-glucose:NAD+ 6-oxidoreductase, EC 1.1.1.22
   H2O + UDP-D-glucose(2-) + 2 NAD(+) ⇌ 3 H(+) + 2 NADH(2-) + UDP-alpha-D-glucuronate(3-)  (intracellular)
   Genes: PSEEN_RS15520 [PSEEN3359] or MetaCyc_GJB8_3183_MONOMER

9. UDP-N-acetylmuramate:NADP+ oxidoreductase, EC 1.1.1.158
   H(+) + NADH(2-) + UDP-N-acetyl-3-O-(1-carboxylatovinyl)-alpha-D-glucosamine ⇌ UDP-N-acetyl-alpha-D-muramate + NAD(+)  (intracellular)
   Genes: murB [PSEEN1607]

10. CDP-4-dehydro-3,6-dideoxy-D-glucose:NAD+ 3-oxydoreductase, EC 1.17.1.1
   H(+) + NADH(2-) + CDP-4-dehydro-6-deoxy-D-glucose(2-) ⇌ CDP-4-dehydro-3,6-dideoxy-D-glucose(2-) + H2O + NAD(+)  (intracellular)
   Genes: PSEEN_RS24640 [PSEEN5329]

11. CDP-4-dehydro-3,6-dideoxy-D-glucose:NADP+ 3-oxydoreductase, EC 1.17.1.1
   H(+) + CDP-4-dehydro-6-deoxy-D-glucose(2-) + NADPH ⇌ CDP-4-dehydro-3,6-dideoxy-D-glucose(2-) + H2O + NADP(+)  (intracellular)
   Genes: PSEEN_RS24640 [PSEEN5329]

12. UDP-N-acetylmuramate:NADP+ oxidoreductase, EC 1.1.1.158
   H(+) + UDP-N-acetyl-3-O-(1-carboxylatovinyl)-alpha-D-glucosamine + NADPH ⇌ NADP(+) + UDP-N-acetyl-alpha-D-muramate  (intracellular)
   Genes: murB [PSEEN1607] or MetaCyc_GJB8_1512_MONOMER

13. UDP-glucuronate 4-epimerase, EC 5.1.3.6
   UDP-alpha-D-galacturonate ⇌ UDP-alpha-D-glucuronate(3-)  (intracellular)
   Genes: PSEEN_RS15525 [PSEEN3360]

14. UDP-glucuronate 5'-epimerase, EC 5.1.3.12
   UDP-alpha-D-glucuronate(3-) ⇌ UDP-L-iduronate(3-)  (intracellular)
   Genes: MetaCyc_GJB8_3184_MONOMER

15. GDP:D-mannose-1-phosphate guanylyltransferase, EC 2.7.7.22
   H(+) + GDP-alpha-D-mannose + phosphate ⇌ H(+) + GDP(2-) + alpha-D-mannose 1-phosphate(2-)  (intracellular)
   Genes: PSEEN_RS17240 [PSEEN3742] or PSEEN_RS21080 [PSEEN4546] or MetaCyc_GJB8_3541_MONOMER or MetaCyc_GJB8_4322_MONOMER

16. D-mannose 6-phosphate 1,6-phosphomutase, EC 5.4.2.8
   alpha-D-mannose 1-phosphate(2-) ⇌ D-mannopyranose 6-phosphate(2-)  (intracellular)
   Genes: PSEEN_RS25125 [PSEEN5434] or MetaCyc_GJB8_5157_MONOMER

17. D-mannose-6-phosphate aldose-ketose-isomerase, EC 5.3.1.8
   beta-D-fructofuranose 6-phosphate(2-) ⇌ D-mannopyranose 6-phosphate(2-)  (intracellular)
   Genes: PSEEN_RS21080 [PSEEN4546] or PSEEN_RS22710 [PSEEN4909] or MetaCyc_GJB8_4664_MONOMER

18. UTP:N-acetyl-alpha-D-glucosamine-1-phosphate uridylyltransferase, EC 2.7.7.23
   H(+) + diphosphate(3-) + UDP-N-acetyl-alpha-D-glucosamine(2-) ⇌ H(+) + UTP (3-) + N-acetyl-alpha-D-glucosamine 1-phosphate(2-)  (intracellular)
   Genes: glmU [PSEEN5540] or MetaCyc_GJB8_5258_MONOMER

19. Acetyl-CoA:D-glucosamine-1-phosphate N-acetyltransferase, EC 2.3.1.157
   H(+) + CoA + N-acetyl-alpha-D-glucosamine 1-phosphate(2-) ⇌ acetyl-CoA(4-) + alpha-D-glucosamine 1-phosphate(1-)  (intracellular)
   Genes: glmU [PSEEN5540] or MetaCyc_GJB8_5258_MONOMER

20. acetyl-CoA:D-glucosamine-6-phosphate N-acetyltransferase, EC 2.3.1.4
   H(+) + CoA + N-acetyl-D-glucosamine 6-phosphate ⇌ acetyl-CoA(4-) + 2-ammonio-2-deoxy-D-glucopyranose 6-phosphate(1-)  (intracellular)
   Genes: nagA [PSEEN4380]

21. L-glutamine:D-fructose-6-phosphate isomerase (deaminating), EC 2.6.1.16
   L-glutamine zwitterion + beta-D-fructofuranose 6-phosphate(2-) ⇌ 2-ammonio-2-deoxy-D-glucopyranose 6-phosphate(1-) + L-glutamate  (intracellular)
   Genes: PSEEN_RS20280 [PSEEN4381] or glmS [PSEEN5537] or PSEEN_RS10860 [PSEEN2337] or MetaCyc_GJB8_4161_MONOMER or MetaCyc_GJB8_5256_MONOMER

22. N-Acetyl-D-glucosamine-6-phosphate amidohydrolase, EC 3.5.1.25
   H2O + N-acetyl-D-glucosamine 6-phosphate ⇌ acetate + 2-ammonio-2-deoxy-D-glucopyranose 6-phosphate(1-)  (intracellular)
   Genes: nagA [PSEEN4380] or MetaCyc_GJB8_4160_MONOMER

23. D-Glucosamine 1-phosphate 1,6-phosphomutase, EC 5.4.2.10, 5.4.2.2
   alpha-D-glucosamine 1-phosphate(1-) ⇌ 2-ammonio-2-deoxy-D-glucopyranose 6-phosphate(1-)  (intracellular)
   Genes: glmM [PSEEN0789] or MetaCyc_GJB8_733_MONOMER

24. D-glucosamine-6-phosphate aminohydrolase (ketol isomerizing), EC 3.5.99.6
   H2O + 2-ammonio-2-deoxy-D-glucopyranose 6-phosphate(1-) ⇌ NH4(+) + beta-D-fructofuranose 6-phosphate(2-)  (intracellular)
   Genes: PSEEN_RS10860 [PSEEN2337] or PSEEN_RS20280 [PSEEN4381] or glmS [PSEEN5537]

25. alpha-D-Glucose 6-phosphate ketol-isomerase, EC 5.3.1.9
   beta-D-fructofuranose 6-phosphate(2-) ⇌ alpha-D-glucose 6-phosphate(2-)  (intracellular)
   Genes: pgi [PSEEN4737] or MetaCyc_GJB8_4502_MONOMER

26. ATP:alpha-D-glucose 6-phosphotransferase, EC 2.7.1.1, 2.7.1.2
   H(+) + alpha-D-glucose 6-phosphate(2-) + ADP ⇌ ATP + alpha-D-glucose  (intracellular)
   Genes: PSEEN_RS20450 [PSEEN4416]

27. Polyphosphate:D-glucose 6-phosphotransferase, EC 2.7.1.63
   an oligophosphate + alpha-D-glucose ⇌ an oligophosphate + alpha-D-glucose 6-phosphate(2-)  (intracellular)
   Genes: PSEEN_RS20450 [PSEEN4416]

28. ATP:D-fructose 6-phosphotransferase, EC 2.7.1.1, 2.7.1.4
   H(+) + ADP + beta-D-fructofuranose 6-phosphate(2-) ⇌ beta-D-fructofuranose + ATP  (intracellular)
   Genes: PSEEN_RS09240 [PSEEN1987]

29. UDP-N-acetyl-D-glucosamine 2-epimerase, EC 3.2.1.-, 3.2.1.183, 5.1.3.14
   H2O + UDP-N-acetyl-alpha-D-glucosamine(2-) ⇌ H(+) + UDP + N-acetyl-alpha-D-mannosamine  (intracellular)
   Genes: wecB [PSEEN1502] or PSEEN_RS11515 [PSEEN2475] or wecB [PSEEN2963]

30. UDP-N-acetyl-D-glucosamine 2-epimerase, EC 5.1.3.14
   UDP-N-acetyl-alpha-D-glucosamine(2-) ⇌ UDP-N-acetyl-alpha-D-mannosamine  (intracellular)
   Genes: wecB [PSEEN1502] or PSEEN_RS11515 [PSEEN2475] or wecB [PSEEN2963] or MetaCyc_GJB8_1410_MONOMER or MetaCyc_GJB8_2348_MONOMER or MetaCyc_GJB8_2810_MONOMER

31. Phosphoenolpyruvate:UDP-N-acetyl-D-glucosamine 1-carboxyvinyl-transferase, EC 2.5.1.7
   UDP-N-acetyl-alpha-D-glucosamine(2-) + phosphoenolpyruvate ⇌ UDP-N-acetyl-3-O-(1-carboxylatovinyl)-alpha-D-glucosamine + phosphate  (intracellular)
   Genes: murA [PSEEN1105] or MetaCyc_GJB8_1037_MONOMER

32. chitobiose N-acetylglucosaminohydrolase, EC 3.2.1.52
   N,N'-diacetylchitobiose + H2O ⇌ 2 N-acetyl-D-glucosamine  (intracellular)
   Genes: nagZ [PSEEN3718] or MetaCyc_GJB8_3519_MONOMER

33. D-Mannitol:NAD+ 2-oxidoreductase, EC 3.2.1.14
   H2O + chitin ⇌ N-acetyl-D-glucosamine + chitin  (intracellular)
   Genes: PSEEN_RS11925 [PSEEN2568]

34. [1,4-(N-Acetyl-beta-D-glucosaminyl)]n glycanohydrolase, EC 3.2.1.14
   H2O + chitin ⇌ N-acetyl-D-glucosaminide + chitin  (intracellular)
   Genes: PSEEN_RS11925 [PSEEN2568]

35. Protein-N(pai)-phosphohistidine:sugar N(pai)-phosphotransferase, EC 2.7.1.69
   2 H(+) + N-acetyl-D-glucosamine 6-phosphate + Protein histidine ⇌ N-acetyl-D-glucosamine + Protein N(pi)-phospho-L-histidine  (intracellular)
   Genes: nagE [PSEEN4383]

36. N-acetylmuramate 6-phosphate hydro-lyase (N-acetyl-D-glucosamine 6-phosphate forming), EC 4.2.1.126
   (R)-lactate + N-acetyl-D-glucosamine 6-phosphate ⇌ N-acetyl-beta-muramate 6-phosphate + H2O  (intracellular)

Subsystem: Amino sugar and nucleotide sugar metabolism